AGORA2 Salmonella enterica subsp enterica serovar Typhimurium str STm10: Pentose phosphate pathway
Organism: Salmonella enterica subsp enterica serovar Typhimurium str STm10
32 reactions and 50 genes.

reaction | equation | compartment | EC | gene rule | PMID
5-dehydro-D-gluconate reductase | 5-Dehydro-D-gluconate + H+ + NADPH ⇌ D-gluconate + NADP+ | cytosol | 1.1.1.69 | B578_RS33490 or WP_000998688.1 | -
D-Glucono-1,5-lactone lactonohydrolase | Gluconolactone + H2O ⇌ D-gluconate + H+ | cytosol | 3.1.1.17 | WP_000210995.1 | -
Gluconate dehydratase | D-gluconate → 2-Dehydro-3-deoxy-D-gluconate + H2O | cytosol | 4.2.1.39 | WP_001273723.1 or B578_RS43670 | -
gluconokinase | ATP + D-gluconate → 6-Phospho-D-gluconate + ADP + H+ | cytosol | 2.7.1.12 | (B578_RS33480 or WP_000108342.1 or B578_RS44415) or (B578_RS44415 or WP_000108342.1 or B578_RS33480) | -
6-phosphogluconate dehydratase | 6-Phospho-D-gluconate → 2-Dehydro-3-deoxy-D-gluconate 6-phosphate + H2O | cytosol | 4.2.1.12 | 1218150.3.1889_2.peg | -
2-dehydro-3-deoxy-phosphogluconate aldolase | 2-Dehydro-3-deoxy-D-gluconate 6-phosphate → Glyceraldehyde 3-phosphate + Pyruvate | cytosol | 4.1.2.14 | - | -
Transaldolase | Glyceraldehyde 3-phosphate + Sedoheptulose 7-phosphate ⇌ D-Erythrose 4-phosphate + D-Fructose 6-phosphate | cytosol | 2.2.1.2 | 1218150.3.2554_41.peg or 1218150.3.4648_41.peg | -
Sedoheptulose 1,7-bisphosphate D-glyceraldehyde-3-phosphate-lyase | Sedoheptulose 1,7-bisphosphate ⇌ Dihydroxyacetone phosphate + D-Erythrose 4-phosphate | cytosol | 4.1.2.13 | B578_RS27790 or B578_RS35425 | -
Transketolase | D-Erythrose 4-phosphate + D-xylulose 5-phosphate(2-) ⇌ D-Fructose 6-phosphate + Glyceraldehyde 3-phosphate | cytosol | 2.2.1.1 | 1218150.3.2418_43.peg or 1218150.3.2419_44.peg or 1218150.3.2555_42.peg or 1218150.3.3081_42.peg | -
D-xylulose-5-phosphate:thiamin diphosphate glycolaldehydetransferase | H+ + Thiamine diphosphate + D-xylulose 5-phosphate(2-) ⇌ alpha,beta-Dihydroxyethyl-ThDP + Glyceraldehyde 3-phosphate | cytosol | - | WP_000006777.1 | -
Transketolase | alpha-D-Ribose 5-phosphate + D-xylulose 5-phosphate(2-) ⇌ Glyceraldehyde 3-phosphate + Sedoheptulose 7-phosphate | cytosol | 2.2.1.1 | 1218150.3.2418_43.peg or 1218150.3.2419_44.peg or 1218150.3.2555_42.peg or 1218150.3.3081_42.peg | -
ATPSedoheptulose 7-phosphate 1-phosphotransferase | ATP + Sedoheptulose 7-phosphate → ADP + H+ + Sedoheptulose 1,7-bisphosphate | cytosol | 2.7.1.11 | B578_RS47175 | -
Phosphogluconate Dehydrogenase | 6-Phospho-D-gluconate + NADP+ → CO2 + NADPH + D-ribulose 5-phosphate(2-) | cytosol | 1.1.1.351, 1.1.1.44 | 1218150.3.2150_18.peg | -
Ribulose 5-Phosphate 3-Epimerase | D-ribulose 5-phosphate(2-) ⇌ D-xylulose 5-phosphate(2-) | cytosol | 5.1.3.1 | (B578_RS47260 or WP_000816284.1 or WP_000600616.1 or B578_RS44695) or (WP_001519907.1 or B578_RS35640) | -
Ribose-5-Phosphate Isomerase | alpha-D-Ribose 5-phosphate ⇌ D-ribulose 5-phosphate(2-) | cytosol | 5.3.1.6 | - | -
Deoxyribokinase | ATP + 2-deoxy-D-ribose → 2-deoxy-D-ribose 5-phosphate(2-) + ADP + H+ | cytosol | 2.7.1.15 | WP_000350272.1 or B578_RS43210 or WP_000844728.1 or WP_001520529.1 or B578_RS42750 | -
Deoxyribose-Phosphate Aldolase | 2-deoxy-D-ribose 5-phosphate(2-) → Acetaldehyde + Glyceraldehyde 3-phosphate | cytosol | 4.1.2.4 | - | -
2-Deoxy-D-Ribose 1-Phosphate 1, 5-Phosphomutase Ec:5.4.2.7 | 2-Deoxy-D-ribose 1-phosphate ⇌ 2-deoxy-D-ribose 5-phosphate(2-) | cytosol | 5.4.2.7 | (WP_000816454.1 or B578_RS30315) or B578_RS34180 | -
glucose 6-phosphate dehydrogenase | D-Glucose 6-phosphate + NADP+ → 6-phospho-D-glucono-1,5-lactone + H+ + NADPH | cytosol | - | B578_RS30845 or (WP_000240837.1 or WP_000301711.1) | -
6-Phosphogluconolactonase | 6-phospho-D-glucono-1,5-lactone + H2O → 6-Phospho-D-gluconate + H+ | cytosol | 3.1.1.31 | 1218150.3.770_32.peg | -
Glucose dehydrogenase (ubiquinone-8 as acceptor), periplasmatic | D-glucose [periplasm] + H2O [periplasm] + Ubiquinone-8 [cytosol] → D-gluconate [periplasm] + H+ [periplasm] + Ubiquinol-8 [cytosol] | several | - | - | -
beta-D-Glucose:quinone 1-oxoreductase (menaquinone) | beta D-glucose + Menaquinone 8 ⇌ Gluconolactone + Menaquinol 8 | cytosol | - | 1218150.3.853_17.peg | -
beta-D-Glucose:quinone 1-oxoreductase (ubiquinone), irreversible | beta D-glucose + Ubiquinone-8 → Gluconolactone + Ubiquinol-8 | cytosol | - | 1218150.3.853_17.peg | -
ATP:Sedoheptulose 1-Phosphotransferase | Sedoheptulose + ATP ⇌ Sedoheptulose 1-phosphate + ADP + H+ | cytosol | 2.7.1.3 | B578_RS40275 | -
L-idonate 5-dehydrogenase | 5-Dehydro-D-gluconate + H+ + NADH ⇌ L-Idonate + NAD+ | cytosol | 1.1.1.264 | (B578_RS33485 or WP_000453340.1) or (WP_000453340.1 or B578_RS33485) | -
L-indonate 5-dehydrogenase (NADP) | 5-Dehydro-D-gluconate + H+ + NADPH → L-Idonate + NADP+ | cytosol | 1.1.1.264 | (WP_000453340.1 or B578_RS33485) or (B578_RS33485 or WP_000453340.1) | -
Phosphopentomutase | alpha-D-Ribose 1-phosphate ⇌ alpha-D-Ribose 5-phosphate | cytosol | 5.4.2.-, 5.4.2.2, 5.4.2.7 | (B578_RS30315 or WP_000816454.1) or B578_RS34180 | -
Phosphoribosylpyrophosphate Synthetase | ATP + alpha-D-Ribose 5-phosphate ⇌ AMP + H+ + 5-Phospho-alpha-D-ribose 1-diphosphate | cytosol | 2.7.6.1 | (WP_001518537.1 or B578_RS46340) or WP_000226838.1 | -
Ribokinase | ATP + D-ribose → ADP + H+ + alpha-D-Ribose 5-phosphate | cytosol | 2.7.1.15 | WP_000350272.1 or B578_RS43210 or WP_000844728.1 or WP_001520529.1 or B578_RS42750 | -
D-Ribulokinase | ATP + D-ribulose → ADP + H+ + D-ribulose 5-phosphate(2-) | cytosol | 2.7.1.47 | (WP_000951812.1 or B578_RS32650) or (B578_RS35395 or WP_001182156.1) | -
L-ribulokinase (L-ribulose) | ATP + L-Ribulose → ADP + H+ + L-Ribulose 5-phosphate | cytosol | 2.7.1.16 | WP_000951812.1 or B578_RS32650 | -
Xylulokinase | ATP + D-xylulose → ADP + H+ + D-xylulose 5-phosphate(2-) | cytosol | 2.7.1.17 | B578_RS43855 | -

Genes: B578_RS33490, WP_000998688.1, WP_000350272.1, B578_RS43210, WP_000844728.1, WP_001520529.1, B578_RS42750, 1218150.3.1889_2.peg, B578_RS27790, B578_RS35425, WP_000210995.1, B578_RS30845, WP_000240837.1, WP_000301711.1, WP_001273723.1, B578_RS43670, 1218150.3.2150_18.peg, B578_RS33480, WP_000108342.1, B578_RS44415, 1218150.3.853_17.peg, B578_RS40275, B578_RS33485, WP_000453340.1, B578_RS47175, 1218150.3.770_32.peg, B578_RS30315, WP_000816454.1, B578_RS34180, WP_001518537.1, B578_RS46340, WP_000226838.1, WP_000951812.1, B578_RS32650, B578_RS35395, WP_001182156.1, B578_RS47260, WP_000816284.1, WP_000600616.1, B578_RS44695, WP_001519907.1, B578_RS35640, 1218150.3.2554_41.peg, 1218150.3.4648_41.peg, WP_000006777.1, 1218150.3.2418_43.peg, 1218150.3.2419_44.peg, 1218150.3.2555_42.peg, 1218150.3.3081_42.peg, B578_RS43855